A KEGG organism pathway
Organism: Borrelia hermsii CC1 (Prokaryotes > Bacteria > Spirochaetota > Borrelia)
The steps and any description are KEGG's general ones. This genome's genes are matched to them by orthology.
Only part of this genome's gene assignments is listed here.

[Reactions]
  D-Glucono-1,5-lactone 6-phosphate => 6-Phospho-D-gluconate. D-Glucono-1,5-lactone 6-phosphate + H2O <=> 6-Phospho-D-gluconate (R02035, EC 3.1.1.31). Catalysed by 6-phosphogluconolactonase: L283_01080.
  D-Fructose 6-phosphate <=> alpha-D-Glucose 6-phosphate. alpha-D-Glucose 6-phosphate <=> D-Fructose 6-phosphate (R13199, EC 5.3.1.9). Catalysed by glucose-6-phosphate isomerase: pgi (L283_03670).
  alpha-D-Glucose 6-phosphate <=> beta-D-Glucose 6-phosphate (R02739, EC 5.3.1.9). Catalysed by glucose-6-phosphate isomerase: pgi.
  D-Fructose 1,6-bisphosphate <=> D-Glyceraldehyde 3-phosphate. D-Fructose 1,6-bisphosphate <=> Glycerone phosphate + D-Glyceraldehyde 3-phosphate (R01068, EC 4.1.2.13). Catalysed by fructose-bisphosphate aldolase, class II: L283_02200.
  D-Ribose 5-phosphate <=> 5-Phospho-alpha-D-ribose 1-diphosphate. ATP + D-Ribose 5-phosphate <=> AMP + 5-Phospho-alpha-D-ribose 1-diphosphate (R01049, EC 2.7.6.1). Catalysed by ribose-phosphate pyrophosphokinase: L283_02720.
  alpha-D-Glucose 6-phosphate <=> beta-D-Fructose 6-phosphate (R02740, EC 5.3.1.9). Catalysed by glucose-6-phosphate isomerase: pgi.
  alpha-D-Ribose 1-phosphate <=> D-Ribose 5-phosphate (R01057, EC 5.4.2.2). Catalysed by phosphoglucomutase: L283_00020.

This pathway is Pentose phosphate pathway - Borrelia hermsii CC1.
KEGG pathway bhi00030
Class: Metabolism > Carbohydrate metabolism

[Modules complete in this genome]
  PRPP biosynthesis, ribose-5P => PRPP (M00005)
